A KEGG organism pathway
Organism: Bifidobacterium breve JCM 7017 (Prokaryotes > Bacteria > Actinomycetota > Bifidobacterium)
Derived from the reference map by orthology, which does not show that the pathway is active here.

Reactions:
  Propanoyl-CoA => (S)-Methylmalonyl-CoA. ATP + Propanoyl-CoA + HCO3- <=> ADP + Orthophosphate + (S)-Methylmalonyl-CoA (R01859, EC 6.4.1.3). Catalysed by propionyl-CoA carboxylase beta subunit: B7017_1914; acetyl-CoA/propionyl-CoA/long-chain acyl-CoA carboxylase, biotin carboxylase, biotin carboxyl carrier protein: B7017_1915.
  Propanoyl phosphate <=> Propanoyl-CoA. Propanoyl-CoA + Orthophosphate <=> Propanoyl phosphate + CoA (R00921, EC 2.3.1.8). Catalysed by phosphate acetyltransferase: B7017_0745.
  2-Oxobutanoate <=> Propanoyl-CoA. 2-Oxobutanoate + CoA <=> Propanoyl-CoA + Formate (R06987, EC 2.3.1.54). Catalysed by formate C-acetyltransferase: B7017_0761.
  Enzyme N6-(dihydrolipoyl)lysine => Enzyme N6-(lipoyl)lysine. Enzyme N6-(dihydrolipoyl)lysine + NAD+ <=> Enzyme N6-(lipoyl)lysine + NADH + H+ (R07618, EC 1.8.1.4). Catalysed by dihydrolipoyl dehydrogenase: B7017_0634.
  Propanoate <=> Propanoyl phosphate. ATP + Propanoate <=> ADP + Propanoyl phosphate (R01353, EC 2.7.2.1). Catalysed by acetate kinase: B7017_0744.
  Acetyl-CoA => Malonyl-CoA. ATP + Acetyl-CoA + HCO3- <=> ADP + Orthophosphate + Malonyl-CoA (R00742, EC 6.4.1.2). Catalysed by acetyl-CoA/propionyl-CoA/long-chain acyl-CoA carboxylase, biotin carboxylase, biotin carboxyl carrier protein: B7017_1915.
  Succinate <=> Succinyl-CoA. ATP + Succinate + CoA <=> ADP + Orthophosphate + Succinyl-CoA (R00405, EC 6.2.1.5). Catalysed by succinyl-CoA synthetase alpha subunit: B7017_0972; succinyl-CoA synthetase beta subunit: B7017_0973.
  2-Hydroxybutanoic acid <=> 2-Oxobutanoate. 2-Hydroxybutanoic acid + NAD+ <=> 2-Oxobutanoate + NADH + H+ (R01000, EC 1.1.1.27). Catalysed by L-lactate dehydrogenase: B7017_1244, B7017_0993.
  Propane-1,2-diol <=> (S)-Lactaldehyde. Propane-1,2-diol + NAD+ <=> (S)-Lactaldehyde + NADH + H+ (R02257, EC 1.1.1.77). Catalysed by lactaldehyde reductase: B7017_1701.

This pathway is Propanoate metabolism - Bifidobacterium breve JCM 7017.
KEGG pathway bbrj00640
Class: Metabolism > Carbohydrate metabolism
